Retinol metabolism in an organism or community that the file does not name
Subsystem of workspaceFinalTests12thSep (franciscozorrilla/Chalmers-iGEM2018), a genome-scale metabolic model of an organism or community that the file does not name. It holds 31 reactions.

1. HMR_6639, EC 2.3.1.135, 2.3.1.75
   11-cis-retinol + PC-LD pool → 11-cis-retinyl-palmitate + 1-lysolecithin pool  (system)

2. HMR_6671, EC 2.3.1.75, 2.3.1.76, 2.3.1.135
   11-cis-retinol + palmitoyl-CoA → 11-cis-retinyl-palmitate + CoA  (system)

3. HMR_8697, EC 1.14.99.36
   beta-carotene + O2 → 2 retinal  (system)

4. HMR_6630, EC 1.1.1.300
   NADP+ + retinol ⇌ H+ + NADPH + retinal  (system)

5. HMR_6646, EC 1.2.1.36
   H2O + NAD+ + retinal → H+ + NADH + retinoate  (system)

6. HMR_6657, EC 1.14.14.1
   H+ + NADPH + O2 + retinoate → 18-hydroxy-all-trans-retinoate + H2O + NADP+  (system)

7. HMR_6659
   9-cis-retinoate ⇌ retinoate  (system)

8. HMR_6700, EC 1.14.-.-
   H+ + NADPH + O2 + retinoate → 4-hydroxy-all-trans-retinoate + H2O + NADP+  (system)

9. HMR_6702, EC 1.14.-.-
   4-hydroxy-all-trans-retinoate + NADPH + O2 → 4-oxo-all-trans-retinoate + H+ + H2O + NADP+  (system)

10. HMR_8713, EC 2.4.1.17
   retinoate + UDP-glucuronate → retinoyl-glucuronide + UDP  (system)

11. HMR_6650
   retinal → 9-cis-retinal  (system)

12. HMR_6652, EC 1.2.1.36
   9-cis-retinal + H2O + NAD+ → 9-cis-retinoate + H+ + NADH  (system)

13. HMR_6664, EC 1.14.-.-
   9-cis-retinoate + NADPH + O2 → 4-oxo-9-cis-retinoate + H+ + H2O + NADP+  (system)

14. HMR_6668, EC 2.4.1.17
   4-oxo-9-cis-retinoate + UDP-glucuronate → 4-oxo-9-cis-retinoyl-beta-glucuronide + UDP  (system)

15. HMR_6670, EC 1.1.1.-
   4-oxo-9-cis-retinoate + H+ + NADPH → 9-cis-4-oxo-13,14-dihydro-retinoate + NADP+  (system)

16. HMR_6673
   13-cis-retinal ⇌ retinal  (system)

17. HMR_8711
   11-cis-retinol ⇌ retinol  (system)

18. HMR_6631, EC 1.1.1.1, 1.1.1.105
   NAD+ + retinol → H+ + NADH + retinal  (system)

19. HMR_6635, EC 2.3.1.135, 2.3.1.75
   PC-LD pool + retinol → 1-lysolecithin pool + retinyl-ester  (system)

20. HMR_6636, EC 3.1.1.1, 3.1.1.3
   H2O + retinyl-ester → fatty acid-retinol pool + retinol  (system)

21. HMR_6641, EC 1.14.-.-
   H+ + NADPH + O2 + retinol → 4-hydroxyvitamin A1 + H2O + NADP+  (system)

22. HMR_6643
   retinol → 9-cis-retinol  (system)

23. HMR_6644, EC 1.1.1.105
   9-cis-retinol + NAD+ → 9-cis-retinal + H+ + NADH  (system)

24. HMR_6645
   retinol → 13-cis-retinol  (system)

25. HMR_8710, EC 1.1.1.315
   13-cis-retinol + NAD+ → 13-cis-retinal + H+ + NADH  (system)

26. HMR_6674, EC 1.2.1.36
   13-cis-retinal + H2O + NAD+ → H+ + NADH + retinoate  (system)

27. HMR_6675, EC 1.2.1.36
   13-cis-retinal + H2O + NAD+ → 13-cis-retinoate + H+ + NADH  (system)

28. HMR_6679, EC 2.4.1.17
   13-cis-retinoate + UDP-glucuronate → 13-cis-retinoyl-glucuronide + UDP  (system)

29. HMR_6680, EC 2.4.1.17
   13-cis-retinoate + UDP-glucuronate → 13-cis-retinoyl-beta-D-glucuronide + UDP  (system)

30. HMR_6682, EC 1.14.-.-
   13-cis-retinoate + NADPH + O2 → 4-oxo-13-cis-retinoate + H+ + H2O + NADP+  (system)

31. HMR_6687, EC 1.14.-.-
   13-cis-retinoate + H+ + NADPH + O2 → 5,8-epoxy-13-cis-retinoate + H2O + NADP+  (system)